A KEGG organism pathway
Organism: Segniliparus rotundus (Prokaryotes > Bacteria > Actinomycetota > Segniliparus)
Derived from the reference map by orthology, which does not show that the pathway is active here.

Reaction sequence 1:
1. D-Fructose 6-phosphate => D-Glucosamine 6-phosphate. L-Glutamine + D-Fructose 6-phosphate <=> L-Glutamate + D-Glucosamine 6-phosphate (R00768, EC 2.6.1.16). Catalysed by glutamine---fructose-6-phosphate transaminase (isomerizing): Srot_0351.
2. D-Glucosamine 6-phosphate => alpha-D-Glucosamine 1-phosphate. alpha-D-Glucosamine 1-phosphate <=> D-Glucosamine 6-phosphate (R02060, EC 5.4.2.10). Catalysed by phosphoglucosamine mutase: Srot_0345.
3. alpha-D-Glucosamine 1-phosphate => N-Acetyl-alpha-D-glucosamine 1-phosphate. Acetyl-CoA + alpha-D-Glucosamine 1-phosphate <=> CoA + N-Acetyl-alpha-D-glucosamine 1-phosphate (R05332, EC 2.3.1.157). Catalysed by bifunctional UDP-N-acetylglucosamine pyrophosphorylase / glucosamine-1-phosphate N-acetyltransferase: Srot_2687.
4. N-Acetyl-alpha-D-glucosamine 1-phosphate => UDP-N-acetyl-alpha-D-glucosamine. UTP + N-Acetyl-alpha-D-glucosamine 1-phosphate <=> Diphosphate + UDP-N-acetyl-alpha-D-glucosamine (R00416, EC 2.7.7.23). Catalysed by bifunctional UDP-N-acetylglucosamine pyrophosphorylase / glucosamine-1-phosphate N-acetyltransferase: Srot_2687.
5. UDP-N-acetyl-alpha-D-glucosamine => UDP-N-acetyl-3-(1-carboxyvinyl)-D-glucosamine. Phosphoenolpyruvate + UDP-N-acetyl-alpha-D-glucosamine <=> UDP-N-acetyl-3-(1-carboxyvinyl)-D-glucosamine + Orthophosphate (R00660, EC 2.5.1.7). Catalysed by UDP-N-acetylglucosamine 1-carboxyvinyltransferase: Srot_0702.
6. UDP-N-acetyl-3-(1-carboxyvinyl)-D-glucosamine => UDP-N-acetylmuramate. UDP-N-acetylmuramate + NAD+ <=> UDP-N-acetyl-3-(1-carboxyvinyl)-D-glucosamine + NADH + H+ (R03191, EC 1.3.1.98). Catalysed by UDP-N-acetylmuramate dehydrogenase: Srot_1490. Alternatively: UDP-N-acetylmuramate + NADP+ <=> UDP-N-acetyl-3-(1-carboxyvinyl)-D-glucosamine + NADPH + H+ (R03192, EC 1.3.1.98). Catalysed by UDP-N-acetylmuramate dehydrogenase: Srot_1490.

Reaction sequence 2:
1. D-Glucose 1-phosphate => dTDP-glucose. dTTP + D-Glucose 1-phosphate <=> Diphosphate + dTDP-glucose (R02328, EC 2.7.7.24). Catalysed by glucose-1-phosphate thymidylyltransferase: Srot_2263.
2. dTDP-glucose => dTDP-4-oxo-6-deoxy-D-glucose. dTDP-glucose <=> dTDP-4-oxo-6-deoxy-D-glucose + H2O (R06513, EC 4.2.1.46). Catalysed by dTDP-glucose 4,6-dehydratase: Srot_2264.
3. dTDP-4-oxo-6-deoxy-D-glucose <=> dTDP-4-dehydro-beta-L-rhamnose (R06514, EC 5.1.3.13). Catalysed by dTDP-4-dehydrorhamnose 3,5-epimerase: Srot_2262.
4. dTDP-4-dehydro-beta-L-rhamnose => dTDP-L-rhamnose. dTDP-L-rhamnose + NADP+ <=> dTDP-4-dehydro-beta-L-rhamnose + NADPH + H+ (R02777, EC 1.1.1.133). Catalysed by dTDP-4-dehydrorhamnose reductase: Srot_2675.

Reaction sequence 3:
1. D-Fructose 6-phosphate <=> D-Mannose 6-phosphate. D-Mannose 6-phosphate <=> D-Fructose 6-phosphate (R00772, EC 5.3.1.8). Catalysed by mannose-6-phosphate isomerase: Srot_0632.
2. D-Mannose 6-phosphate <=> D-Mannose 1-phosphate (R01818, EC 5.4.2.8). Catalysed by phosphomannomutase: Srot_0630, Srot_2667.
3. D-Mannose 1-phosphate => GDP-mannose. GTP + D-Mannose 1-phosphate <=> Diphosphate + GDP-mannose (R00885, EC 2.7.7.13). Catalysed by mannose-1-phosphate guanylyltransferase: Srot_2673.

Reaction sequence 4:
1. UDP-glucose <=> UDP-alpha-D-galactose (R00291, EC 5.1.3.2). Catalysed by UDP-glucose 4-epimerase: Srot_1276.
2. UDP-alpha-D-galactose <=> UDP-alpha-D-galactofuranose (R00505, EC 5.4.99.9). Catalysed by UDP-galactopyranose mutase: Srot_0569.

Reaction sequence 5 (genes listed for only part of it):
1. alpha-D-Glucose => alpha-D-Glucose 6-phosphate. Polyphosphate + alpha-D-Glucose <=> Polyphosphate + alpha-D-Glucose 6-phosphate (R02189, EC 2.7.1.63). Catalysed by polyphosphate glucokinase: Srot_0962.
2. alpha-D-Glucose 6-phosphate => D-Glucose 1-phosphate. Reaction R00959. No gene is listed for this step.
3. D-Glucose 1-phosphate => UDP-glucose. UTP + D-Glucose 1-phosphate <=> Diphosphate + UDP-glucose (R00289, EC 2.7.7.9). Catalysed by UTP--glucose-1-phosphate uridylyltransferase: Srot_0508.

Further reactions:
- UDP-glucose => UDP-glucuronate. UDP-glucose + H2O + 2 NAD+ <=> UDP-glucuronate + 2 NADH + 2 H+ (R00286, EC 1.1.1.22). Catalysed by UDPglucose 6-dehydrogenase: Srot_1228.
- D-Glucose 1-phosphate => ADP-glucose. ATP + D-Glucose 1-phosphate <=> Diphosphate + ADP-glucose (R00948, EC 2.7.7.27). Catalysed by glucose-1-phosphate adenylyltransferase: Srot_1593.
- alpha-D-Glucose 6-phosphate <=> D-Fructose 6-phosphate (R13199, EC 5.3.1.9). Catalysed by glucose-6-phosphate isomerase: Srot_2635.
- UDP-L-arabinose <=> UDP-L-arabinofuranose (R09009, EC 5.4.99.9). Catalysed by UDP-galactopyranose mutase: Srot_0569.
- D-Fructose => D-Fructose 6-phosphate. ATP + D-Fructose <=> ADP + D-Fructose 6-phosphate (R00760, EC 2.7.1.4). Catalysed by fructokinase: Srot_2879.

Name of this pathway: Biosynthesis of nucleotide sugars - Segniliparus rotundus
KEGG pathway srt01250
Class: Pathway map

Modules complete in this genome:
- dTDP-L-Rha biosynthesis, Glc-1P => dTDP-L-Rha (M00793)
- UDP-GlcNAc biosynthesis, prokaryotes, Fru-6P => UDP-GlcNAc (M00909)
- UDP-MurNAc biosynthesis, Fru-6P => UDP-MurNAc (M00995)
- UDP-Galf biosynthesis, UDP-Glc => UDP-Galf (M01004)
- GDP-Man biosynthesis, Fru-6P => GDP-Man (M01000)
